muropeptide degradation in Brevundimonas naejangsanensis
Subsystem of Brevundimonas-naejangsanensis (paromita98/RECONSTRUCTION-OF-GENOME-SCALE-METABOLIC-MODEL), a genome-scale metabolic model of Brevundimonas naejangsanensis. It holds 17 reactions and 3 genes.

1. L-cysteinylglycine dipeptidase (rxn00650_c0), EC 3.4.11.1, 3.4.1.1
   H2O + Cys-Gly -> Glycine + L-Cysteine  (cytosol)
   Genes: NZ_CP032707_1_1034953_1036269 or NZ_CP032707_1_17329_15995
   KEGG R00899; MetaNetX MNXR95828

2. Nalpha-(beta-alanyl)-L-histidine hydrolase (rxn00865_c0), EC 3.4.13.18
   H2O + Carnosine <-> beta-Alanine + L-Histidine  (cytosol)
   Genes: NZ_CP032707_1_17458_16022
   KEGG R01166; MetaNetX MNXR106849

3. alpha-Aminobutyryl histidine hydrolase (rxn01464_c0), EC 3.4.13.18
   H2O + Homocarnosine <-> L-Histidine + GABA  (cytosol)
   Genes: NZ_CP032707_1_17458_16022
   KEGG R01992; MetaNetX MNXR95133

4. L-alanyl-gamma-L-glutamate peptidase (rxn08775_c0), EC 3.4.13.18
   H2O + L-alanine-L-glutamate <-> L-Glutamate + L-Alanine  (cytosol)
   Genes: NZ_CP032707_1_17458_16022
   MetaNetX MNXR101011

5. murein L,D-carboxypeptidase (murein5px4p) (periplasm) (rxn08926_c0), EC 3.4.17.13
   H2O + two disacharide linked murein units, pentapeptide crosslinked tetrapeptide (A2pm->D-ala) (middle of chain) <-> Ala-Ala + two disacharide linked murein units, tripeptide crosslinked tetrapeptide (A2pm->D-ala) (middle of chain)  (cytosol)

6. murein L,D-carboxypeptidase (murein5p5p) (periplasm) (rxn08928_c0), EC 3.4.17.13
   H2O + two linked disacharide pentapeptide murein units (uncrosslinked, middle of chain) <-> Ala-Ala + two linked disacharide pentapeptide and tripeptide murein units (uncrosslinked, middle of chain)  (cytosol)

7. murein L,D-carboxypeptidase (murein4p4p) (periplasm) (rxn08927_c0), EC 3.4.17.13
   H2O + two linked disacharide tetrapeptide murein units (uncrosslinked, middle of chain) <-> D-Alanine + two linked disacharide tetrapeptide and tripeptide murein units (uncrosslinked, middle of chain)  (cytosol)

8. murein L,D-carboxypeptidase (murein4p3p) (periplasm) (rxn08929_c0), EC 3.4.17.13
   H2O + two linked disacharide tetrapeptide and tripeptide murein units (uncrosslinked, middle of chain) <-> D-Alanine + two linked disacharide tripeptide murein units (uncrosslinked, middle of chain)  (cytosol)

9. murein L,D-carboxypeptidase (murein5px3p) (periplasm) (rxn08930_c0), EC 3.4.17.13
   H2O + two disacharide linked murein units, pentapeptide corsslinked tripeptide (A2pm->A2pm) (middle of chain) -> Ala-Ala + two disacharide linked murein units, tripeptide crosslinked tripeptide (A2pm->A2pm) (middle of chain)  (cytosol)

10. aminopeptidase (rxn12633_c0), EC 3.4.13.18
   H2O + ala-L-asp-L -> L-Alanine + L-Aspartate  (cytosol)
   Genes: NZ_CP032707_1_17458_16022
   MetaNetX MNXR123344

11. aminopeptidase (rxn12635_c0), EC 3.4.13.18
   H2O + Gly-Met -> L-Methionine + Glycine  (cytosol)
   Genes: NZ_CP032707_1_17458_16022
   MetaNetX MNXR123343

12. aminopeptidase (rxn12637_c0), EC 3.4.13.18
   H2O + gly-asp-L -> L-Aspartate + Glycine  (cytosol)
   Genes: NZ_CP032707_1_17458_16022
   MetaNetX MNXR123354

13. aminopeptidase (rxn12639_c0), EC 3.4.13.18
   H2O + Ala-Gln -> L-Glutamine + L-Alanine  (cytosol)
   Genes: NZ_CP032707_1_17458_16022
   MetaNetX MNXR123345

14. aminopeptidase (rxn12641_c0), EC 3.4.13.18
   H2O + L-alanylglycine -> L-Alanine + Glycine  (cytosol)
   Genes: NZ_CP032707_1_17458_16022
   MetaNetX MNXR123346

15. aminopeptidase (rxn12642_c0), EC 3.4.13.18
   H2O + Ala-His -> L-Alanine + L-Histidine  (cytosol)
   Genes: NZ_CP032707_1_17458_16022
   MetaNetX MNXR123347

16. aminopeptidase (rxn12643_c0), EC 3.4.13.18
   H2O + Ala-Leu -> L-Alanine + L-Leucine  (cytosol)
   Genes: NZ_CP032707_1_17458_16022
   MetaNetX MNXR123348

17. aminopeptidase (rxn12646_c0), EC 3.4.13.18
   H2O + Gly-Gln -> L-Glutamine + Glycine  (cytosol)
   Genes: NZ_CP032707_1_17458_16022
   MetaNetX MNXR123351